1280940.3 (emmamglass/Bacterial_Pathogens_GENRE_Database): Alanine, aspartate and glutamate metabolism
Organism: Mycoplasmoides pneumoniae M2592
4 reactions and 1 gene.
The model file names no subsystems; reactions are grouped by the subsystem or pathway that their identifiers have in BiGG, VMH, KEGG or MetaCyc, so a group may be only a fragment of its pathway.

1. GLUN, EC 3.5.1.2, 3.5.1.38, 6.3.5.4
   H2O + L-Glutamine → NH3 + L-Glutamate  (cytosol)
   Genes: haxi:HAALTHF_04080n

2. L-Aspartate ammonia-lyase, EC 3.5.1.38, 4.3.1.1
   L-Aspartate ⇌ NH3 + Fumarate  (cytosol)

3. L-Aspartate:ammonia ligase (AMP-forming), EC 6.3.1.1, 6.3.5.4
   ATP + NH3 + L-Aspartate → PPi + AMP + 2 H+ + L-Asparagine  (cytosol)

4. Asparagine Synthase (Glutamine-Hydrolysing), EC 6.3.5.4
   H2O + ATP + L-Aspartate + L-Glutamine → PPi + AMP + L-Glutamate + 2 H+ + L-Asparagine  (cytosol)